Nitrotoluene degradation - Methylobacterium sp. AMS5
KEGG pathway meta00633
Organism: Methylobacterium sp. AMS5 (Prokaryotes > Bacteria > Alphaproteobacteria > Methylobacterium)
Derived from the reference map by orthology, which does not show that the pathway is active here.
Class: Metabolism > Xenobiotics biodegradation and metabolism

## Reactions
* Trinitrotoluene => 4-Hydroxylamino-2,6-dinitrotoluene. Trinitrotoluene + 2 NADPH + 2 H+ <=> 4-Hydroxylamino-2,6-dinitrotoluene + 2 NADP+ + H2O (R08014, EC 1.-.-.-). Catalysed by N-ethylmaleimide reductase: Y590_00570, Y590_09770.
* Trinitrotoluene => 4-Hydroxylamino-2,6-dinitrotoluene. Trinitrotoluene + 2 NADH + 2 H+ <=> 4-Hydroxylamino-2,6-dinitrotoluene + 2 NAD+ + H2O (R08017, EC 1.-.-.-). Catalysed by N-ethylmaleimide reductase: Y590_00570, Y590_09770.
* Trinitrotoluene => 2-Hydroxylamino-4,6-dinitrotoluene. Trinitrotoluene + 2 NADH + 2 H+ <=> 2-Hydroxylamino-4,6-dinitrotoluene + 2 NAD+ + H2O (R08042, EC 1.-.-.-). Catalysed by N-ethylmaleimide reductase: Y590_00570, Y590_09770.
